One subsystem of Path2Models BMID000000140407, a genome-scale metabolic model of Streptococcus pyogenes serotype M12 (strain MGAS9429): 1 reaction.
The model assigns no subsystems; reactions are grouped by the KEGG pathway of their KEGG reaction, so a group may be only a fragment of its pathway. Arrows are two-way because the pipeline did not curate directions.

1. (S)-3-hydroxyacyl-CoA:NAD+ oxidoreductase, EC 1.1.1.157, 1.1.1.35
   H(+) + NADH(2-) + 3-oxoadipyl-CoA(5-) ⇌ 3-hydroxyadipyl-CoA + NAD(+)  (intracellular)

Subsystem: Caprolactam degradation